Cardiolipin Biosynthesis CL(12:0/13:0/19:0/i-24:0) (SMP0189623)

Organism: Homo sapiens
Category: Metabolite Pathway / Metabolic

Summary
Cardiolipin (CL) is an important component of the inner mitochondrial membrane where it constitutes about 20% of the total lipid composition. It is essential for the optimal function of numerous enzymes that are involved in mitochondrial energy metabolism (Wikipedia). Cardiolipin biosynthesis occurs mainly in the mitochondria, but there also exists an alternative synthesis route for CDP-diacylglycerol that takes place in the endoplasmic reticulum. This second route may supplement this pathway. All membrane-localized enzymes are coloured dark green in the image. First, dihydroxyacetone phosphate (or glycerone phosphate) from glycolysis is used by the cytosolic enzyme glycerol-3-phosphate dehydrogenase [NAD(+)] to synthesize sn-glycerol 3-phosphate. Second, the mitochondrial outer membrane enzyme glycerol-3-phosphate acyltransferase esterifies an acyl-group to the sn-1 position of sn-glycerol 3-phosphate to form 1-acyl-sn-glycerol 3-phosphate (lysophosphatidic acid or LPA). Third, the enzyme 1-acyl-sn-glycerol-3-phosphate acyltransferase converts LPA into phosphatidic acid (PA or 1,2-diacyl-sn-glycerol 3-phosphate) by esterifying an acyl-group to the sn-2 position of the glycerol backbone. PA is then transferred to the inner mitochondrial membrane to continue cardiolipin synthesis. Fourth, magnesium-dependent phosphatidate cytidylyltransferase catalyzes the conversion of PA into CDP-diacylglycerol. Fifth, CDP-diacylglycerol--glycerol-3-phosphate 3-phosphatidyltransferase synthesizes phosphatidylglycerophosphate (PGP). Sixth, phosphatidylglycerophosphatase and protein-tyrosine phosphatase dephosphorylates PGP to form phosphatidylglycerol (PG). Last, cardiolipin synthase catalyzes the synthesis of cardiolipin by transferring a phosphatidyl group from a second CDP-diacylglycerol to PG. It requires a divalent metal cation cofactor.

References
PMID 16678169, PMID 21173190, PMID 22409430, PMID 18238778, PMID 24549054, PMID 7772607, PMID 14702039, PMID 17974005